Porphyrin and chlorophyll metabolism in Brevibacillus laterosporus
Subsystem of Brevibacillus_laterosporus_GI-9_SEED_model (opencobra/COBRA.papers), a genome-scale metabolic model of Brevibacillus laterosporus. It holds 33 reactions and 25 genes.
The model file names no subsystems; reactions are grouped by the subsystem or pathway that their identifiers have in BiGG, VMH, KEGG or MetaCyc, so a group may be only a fragment of its pathway.

- S-Adenosyl-L-methionine + Precorrin 2 <-> S-Adenosyl-homocysteine + H+ + Precorrin 3A in the cytosol_0. S-Adenosyl-L-methionine:precorrin-4 C20-methyltransferase (EC 2.1.1.130), encoded by BLGI_RS00190.
- S-Adenosyl-L-methionine + Cobalt-precorrin 4 <-> S-Adenosyl-homocysteine + H+ + Cobalt-precorrin 5 in the cytosol_0. cobalt-precorrin-4 methyltransferase (EC 2.1.1.133), encoded by BLGI_RS00185.
- S-Adenosyl-L-methionine + Precorrin 4 <-> S-Adenosyl-homocysteine + H+ + Precorrin 5 in the cytosol_0. S-adenosyl-L-methionine:precorrin-4 C11 methyltransferase (EC 2.1.1.133), encoded by BLGI_RS00185.
- S-Adenosyl-L-methionine + Precorrin 3B <-> S-Adenosyl-homocysteine + 2 H+ + Precorrin 4 in the cytosol_0. S-Adenosyl-L-methionine:precorrin-3B C17-methyltransferase (EC 2.1.1.131), encoded by BLGI_RS00220.
- S-Adenosyl-L-methionine + Cobalt-precorrin 3 <-> S-Adenosyl-homocysteine + Cobalt-precorrin 4 in the cytosol_0. precorrin-3B C17-methyltransferase (EC 2.1.1.131), encoded by BLGI_RS00220.
- 2 5-Aminolevulinate -> 2 H2O + H+ + Porphobilinogen in the cytosol_0. 5 aminolevulinate hydro lyase adding 5 aminolevulinate and cyclizing porphobilinogen forming (EC 4.2.1.24), encoded by BLGI_RS00030.
- H2O + 4 Porphobilinogen -> 4 NH3 + Hydroxymethylbilane in the cytosol_0. porphobilinogen 4 2 carboxyethyl 3 carboxymethylpyrrol 2 ylmethyltransferase hydrolysing (EC 2.5.1.61, 4.3.1.8), encoded by BLGI_RS00040.
- Hydroxymethylbilane <-> H2O + UroporphyrinogenIII in the cytosol_0. Hydroxymethylbilane hydro-lyase(cyclizing) (EC 4.2.1.75), encoded by BLGI_RS00035.
- H+ + L-Threonine phosphate -> CO2 + (R)-1-Aminopropan-2-yl phosphate in the cytosol_0. L-threonine-O-3-phosphate carboxy-lyase (EC 4.1.1.81), encoded by BLGI_RS10460.
- ATP + (R)-1-Aminopropan-2-yl phosphate + Adenosylcobyric acid <-> ADP + Phosphate + H+ + Adenosyl cobinamide phosphate in the cytosol_0. adenosylcobyric acid:(R)-1-aminopropan-2-yl phosphate ligase (EC 6.3.1.10), encoded by BLGI_RS10435.
- ATP + Adenosyl cobinamide <-> ADP + H+ + Adenosyl cobinamide phosphate in the cytosol_0. Adenosyl cobinamide kinase (EC 2.7.1.156), encoded by BLGI_RS10455.
- GTP + Adenosyl cobinamide phosphate <-> PPi + H+ + Adenosylcobinamide-GDP in the cytosol_0. Adenosyl cobinamide phosphate guanyltransferase (EC 2.7.7.62), encoded by BLGI_RS10455.
- alpha-Ribazole + Adenosylcobinamide-GDP <-> H+ + GMP + Calomide in the cytosol_0. Adenosylcobalamin 5'-phosphate synthase (EC 2.7.8.26), encoded by BLGI_RS10450.
- GTP + Adenosyl cobinamide <-> GDP + H+ + Adenosyl cobinamide phosphate in the cytosol_0. rxn04413 (EC 2.7.1.156), encoded by BLGI_RS10455.
- 5-Aminolevulinate <-> L-Glutamate1-semialdehyde in the cytosol_0. (S)-4-Amino-5-oxopentanoate 4,5-aminomutase (EC 5.4.3.8), encoded by BLGI_RS00020 or BLGI_RS16680.
- NADPH + H+ + L-Glutamyl-tRNA-Glu <-> NADP + L-Glutamate1-semialdehyde + tRNA-Glu in the cytosol_0. L glutamate semialdehyde NADP plus oxidoreductaseL glutamyl tRNAGlu forming (EC 1.2.1.70), encoded by BLGI_RS00055.
- ATP + L-Glutamate + tRNA-Glu -> PPi + AMP + H+ + L-Glutamyl-tRNA-Glu in the cytosol_0. L-Glutamate:tRNA(Glu) ligase (AMP-forming) (EC 6.1.1.17, 6.1.1.24), encoded by BLGI_RS19595.
- 2 H+ + Cobalt-precorrin 8 <-> Cobyrinate in the cytosol_0. precorrin-8X methylmutase (EC 5.4.1.2, 5.4.99.60), encoded by BLGI_RS00205.
- 2 S-Adenosyl-L-methionine + CoproporphyrinogenIII <-> 2 CO2 + 2 L-Methionine + ProtoporphyrinogenIX + 2 5'-Deoxyadenosine in the cytosol_0. coproporphyrinogen III S adenosyl L methionine oxidoreductasedecarboxylating (EC 1.3.98.3, 1.3.99.22), encoded by BLGI_RS20320.
- O2 + 2 H+ + CoproporphyrinogenIII <-> 2 H2O + 2 CO2 + ProtoporphyrinogenIX in the cytosol_0. Coproporphyrinogen:oxygen oxidoreductase(decarboxylating) (EC 1.3.3.3), encoded by BLGI_RS13590.
- H2O + Heme + Farnesyldiphosphate <-> PPi + H+ + hemeO in the cytosol_0. protoheme IX farnesyltransferase (EC 2.5.1.-), encoded by BLGI_RS07385 or BLGI_RS02425.
- FMNH2 + 2 Cob(II)yrinate diamide <-> FMN + 3 H+ + 2 Cob(I)yrinate diamide in the cytosol_0. cob(II)yrinic acid-a,c-diamide:FMN oxidoreductase (EC 1.16.8.1), encoded by BLGI_RS03415.
- ATP + H+ + Cob(I)yrinate diamide <-> Triphosphate + Adenosyl cobyrinate diamide in the cytosol_0. ATP:cob(I)yrinic acid-a,c-diamide Cobeta-adenosyltransferase (EC 2.5.1.17), encoded by BLGI_RS00170.
- ATP + H+ + Cobinamide <-> Triphosphate + Adenosyl cobinamide in the cytosol_0. ATP:cobinamide Cobeta-adenosyltransferase (EC 2.5.1.17), encoded by BLGI_RS00170.
- 1-Aminopropan-2-ol + Adenosylcobyric acid <-> H2O + Adenosyl cobinamide in the cytosol_0. adenosylcobinamide amidohydrolase (EC 3.5.1.90), encoded by BLGI_RS10440.
- ATP + 1-Aminopropan-2-ol + Adenosylcobyric acid <-> ADP + Phosphate + H+ + Adenosyl cobinamide in the cytosol_0. adenosylcobyric acid:(R)-1-aminopropan-2-ol ligase (ADP-forming) (EC 6.3.1.10), encoded by BLGI_RS10435.
- 4 H2O + 4 ATP + 4 L-Glutamine + Adenosyl cobyrinate diamide <-> 4 ADP + 4 Phosphate + 4 L-Glutamate + 4 H+ + Adenosylcobyric acid in the cytosol_0. adenosylcobyric acid synthase (glutamine-hydrolysing) (EC 6.3.5.10), encoded by BLGI_RS00165.
- O2 + 4 H+ + 4 Fe2+ <-> 2 H2O + 4 fe3 in the cytosol_0. Fe(II):oxygen oxidoreductase (EC 1.16.3.1), encoded by BLGI_RS14315.
- Nicotinate ribonucleotide + Dimethylbenzimidazole <-> H+ + Niacin + alpha-Ribazole 5'-phosphate in the cytosol_0. Nicotinate nucleotide dimethylbenzimidazole phospho D ribosyltransferase (EC 2.4.2.21), encoded by BLGI_RS10465.
- alpha-Ribazole 5'-phosphate + H2O -> alpha-Ribazole + Phosphate in the cytosol_0. alpha-ribazole 5-phosphate phosphatase (EC 3.1.3.73), encoded by unknown gene.
- 3 H+ + Precorrin 8 <-> Hydrogenobyrinate in the cytosol_0. Precorrin 8X 11,12-methylmutase (EC 5.4.1.2, 5.4.99.61), encoded by BLGI_RS00205.
- NAD + Precorrin 2 -> Sirohydrochlorin + 2 H+ + NADH in the cytosol_0. S-Adenosyl-L-methionine:uroporphyrin-III C-methyltransferase (EC 1.3.1.76), encoded by unknown gene.
- Sirohydrochlorin + Fe2+ -> Siroheme + 2 H+ in the cytosol_0. S-Adenosyl-L-methionine:uroporphyrin-III C-methyltransferase (EC 4.99.1.4), encoded by unknown gene.